Aromatic Acid Breakdown in Escherichia coli IAI39
Subsystem of EMBL GEMs Escherichia coli IAI39, a genome-scale metabolic model of Escherichia coli IAI39. It holds 3 reactions and 11 genes.
The model file names no subsystems; reactions are grouped by the subsystem or pathway that their identifiers have in BiGG, VMH, KEGG or MetaCyc, so a group may be only a fragment of its pathway.

- H+ [periplasm] + 3 Hydroxyphenylacetic acid [periplasm] -> H+ [cytosol] + 3 Hydroxyphenylacetic acid [cytosol]. HPA permease, encoded by YP_002406938.1.
- H+ + NADH + O2 + 3 Hydroxyphenylacetic acid -> H2O + NAD+ + 3-4-Dihydroxyphenylacetate in the cytosol. HPA monooxygenase (EC 1.14.14.9), encoded by YP_002406935.1 and YP_002406936.1.
- Phenylacetic acid [extracellular space] <-> Phenylacetic acid [periplasm]. Phenylacetic acid transport via outer membrane porin, encoded by YP_002406330.1 or YP_002406444.1 or YP_002407438.1 or YP_002407695.1 or YP_002407731.1 or YP_002407886.1 or YP_002408181.1 or YP_002408312.1.